De Novo Triacylglycerol Biosynthesis TG(18:3(6Z,9Z,12Z)/20:3(8Z,11Z,14Z)/22:1(13Z)) (SMP0066985, PW067995)

Organism: Mus musculus
Category: Metabolite Pathway / Metabolic

Steps
1. NADH + Dihydroxyacetone phosphate + Hydrogen Ion => NAD + Glycerol 3-phosphate; enzyme: Glycerol-3-phosphate dehydrogenase [NAD(+)], cytoplasmic (Gpd1)
2. gamma-Linolenoyl-CoA + Glycerol 3-phosphate => Coenzyme A + LPA(18:3(6Z,9Z,12Z)/0:0); enzyme: Glycerol-3-phosphate acyltransferase 1, mitochondrial (Gpam)
3. Transport: LPA(18:3(6Z,9Z,12Z)/0:0) [Mitochondrial Outer Membrane] => LPA(18:3(6Z,9Z,12Z)/0:0) [Endoplasmic Reticulum Membrane]
4. Dihomo-gamma-Linolenoyl-CoA + LPA(18:3(6Z,9Z,12Z)/0:0) => Coenzyme A + PA(18:3(6Z,9Z,12Z)/20:3(8Z,11Z,14Z)); enzyme: 1-acyl-sn-glycerol-3-phosphate acyltransferase beta (Agpat2)
5. PA(18:3(6Z,9Z,12Z)/20:3(8Z,11Z,14Z)) + Water => DG(18:3(6Z,9Z,12Z)/20:3(8Z,11Z,14Z)/0:0) + Phosphate; enzyme: Phosphatidate phosphatase LPIN1 (Lpin1)
6. DG(18:3(6Z,9Z,12Z)/20:3(8Z,11Z,14Z)/0:0) + Erucoyl-CoA => Coenzyme A + TG(18:3(6Z,9Z,12Z)/20:3(8Z,11Z,14Z)/22:1(13Z)); enzyme: Diacylglycerol O-acyltransferase 1 (Dgat1)

Linked pathways
Glycolysis via Dihydroxyacetone phosphate

Proteins
Diacylglycerol O-acyltransferase 1 (Dgat1, Q9Z2A7); Glycerol-3-phosphate acyltransferase 1, mitochondrial (Gpam, Q61586); Phosphatidate phosphatase LPIN1 (Lpin1, Q91ZP3); 1-acyl-sn-glycerol-3-phosphate acyltransferase beta (Agpat2, Q8K3K7); Glycerol-3-phosphate dehydrogenase [NAD(+)], cytoplasmic (Gpd1, P13707)

Metabolites
Coenzyme A; DG(18:3(6Z,9Z,12Z)/20:3(8Z,11Z,14Z)/0:0); Dihomo-gamma-Linolenoyl-CoA; Dihydroxyacetone phosphate; Erucoyl-CoA; Glycerol 3-phosphate; Hydrogen Ion; LPA(18:3(6Z,9Z,12Z)/0:0); NAD; NADH; PA(18:3(6Z,9Z,12Z)/20:3(8Z,11Z,14Z)); Phosphate; TG(18:3(6Z,9Z,12Z)/20:3(8Z,11Z,14Z)/22:1(13Z)); Water; gamma-Linolenoyl-CoA

Summary
A triglyceride (TG, triacylglycerol, TAG, or triacylglyceride) is an ester derived from glycerol and three fatty acids. Triglycerides are the main constituents of body fat in humans and other animals, as well as vegetable fat. They are also present in the blood to enable the bidirectional transference of adipose fat and blood glucose from the liver, and are a major component of human skin oils (Wikipedia). De novo biosynthesis of triglycerides is also known as the phosphatidic acid pathway, and it is mainly associated with the liver and adipose tissue. All membrane-localized enzymes are coloured dark green in the image. First, dihydroxyacetone phosphate (or glycerone phosphate) from glycolysis is used by the cytosolic enzyme glycerol-3-phosphate dehydrogenase [NAD(+)] to synthesize sn-glycerol 3-phosphate. Second, the mitochondrial outer membrane enzyme glycerol-3-phosphate acyltransferase esterifies an acyl-group to the sn-1 position of sn-glycerol 3-phosphate to form 1-acyl-sn-glycerol 3-phosphate (lysophosphatidic acid or LPA). The next three steps are localized to the endoplasmic reticulum membrane. The enzyme 1-acyl-sn-glycerol-3-phosphate acyltransferase converts LPA into phosphatidic acid (1,2-diacyl-sn-glycerol 3-phosphate) by esterifying an acyl-group to the sn-2 position of the glycerol backbone. Next, magnesium-dependent phosphatidate phosphatase catalyzes the conversion of phosphatidic acid into diacylglycerol. Last, the enzyme diacylglycerol O-acyltransferase synthesizes triacylglycerol from diacylglycerol and a fatty acyl-CoA.

References
PMID 8944226, PMID 3027100, PMID 3755721, PMID 3015943, PMID 11792863, PMID 11138012, PMID 16141072